AGORA2 Bacteroides sp D1, a genome-scale metabolic model of Bacteroides sp D1: subsystems with one or two reactions

Aminobenzoate degradation
1. 4-Nitrophenyl phosphate phosphohydrolase, EC 3.1.3.1, 3.1.3.2, 3.1.3.41
   4-nitrophenyl phosphate(2-) + H2O => H+ + phosphate + 4-Hydroxynitrobenzene, p-Nitrophenol  (cytosol)
   Genes: 556258.5.peg.1864 or 556258.5.peg.2185 or (556258.5.peg.3012 and 556258.5.peg.3013) or 556258.5.peg.353

Glutathione metabolism
1. Alanyl Aminopeptidase (Cys-Gly), EC 3.4.11.1, 3.4.11.2, 3.4.11.23, 3.4.13.-, 3.4.13.18
   L-cysteinylglycine + H2O => L-cysteine + Glycine  (cytosol)
   Genes: 556258.5.peg.2777 or 556258.5.peg.3084 or 556258.5.peg.3534 or 556258.5.peg.4456 or 556258.5.peg.783

Beta-alanine metabolism
1. Aspartate 1-Decarboxylase, EC 4.1.1.11, 4.1.1.15
   L-aspartate + H+ => beta-alanine + CO2  (cytosol)
   Genes: 556258.5.1782.peg

Benzoate degradation
1. 4-carboxymuconolactone decarboxylase, EC 4.1.1.44
   2-Carboxy-2,5-dihydro-5-oxofuran-2-acetate + H+ => 5-Oxo-4,5-dihydrofuran-2-acetate + CO2  (cytosol)
   Genes: 556258.5.peg.2427

Cholesterol metabolism
1. Dimethylallyltranstransferase, EC 2.5.1.1
   Dimethylallyl diphosphate + Isopentenyl diphosphate => Geranyl diphosphate + Diphosphate  (cytosol)
   Genes: 556258.5.peg.222 or 556258.5.peg.3233
2. Geranyltranstransferase, EC 2.5.1.10
   Geranyl diphosphate + Isopentenyl diphosphate => Farnesyl diphosphate + Diphosphate  (cytosol)
   Genes: 556258.5.peg.222 or 556258.5.peg.3233

Nucleotide sugar metabolism
1. Glucose-1-Phosphate Thymidylyltransferase, EC 2.7.7.24
   dTTP + D-Glucose 1-phosphate + H+ => dTDP-glucose(2-) + Diphosphate  (cytosol)
   Genes: 556258.5.peg.2868 or 556258.5.peg.3346
2. DTDPglucose 4, 6-Dehydratase, EC 4.2.1.46
   dTDP-glucose(2-) => dTDP-4-dehydro-6-deoxy-alpha-D-glucose(2-) + H2O  (cytosol)
   Genes: 556258.5.peg.2871 or 556258.5.peg.2876 or 556258.5.peg.3345 or 556258.5.peg.3947

Heparan sulfate degradation
1. B-galactosidase (Lactulose)
   H2O + Lactulose => D-Fructose + D-Galactose  (cytosol)
   Genes: 556258.5.3122_12.peg

tRNA Charging
1. Glutamyl-tRNA synthetase, EC 6.1.1.17
   ATP + L-glutamate + tRNA (Glu) => AMP + L-Glutamyl-tRNA(Glu) + Diphosphate  (cytosol)
   Genes: 556258.5.peg.741

Tetrahydrobiopterin metabolism
1. GTP Cyclohydrolase I, EC 3.5.4.16
   GTP + H2O => 7,8-dihydroneopterin 3-triphosphate(4-) + Formate + H+  (cytosol)
   Genes: 556258.5.2995_1.peg

Miscellaneous
1. Carboxylic Acid Dissociation, EC 4.2.1.1
   CO2 + H2O <=> H+ + Bicarbonate  (cytosol)
   Genes: 556258.5.peg.3568

Squalene and cholesterol synthesis
1. Isopentenyl-Diphosphate D-Isomerase, EC 5.3.3.2
   Isopentenyl diphosphate <=> Dimethylallyl diphosphate  (cytosol)
   Genes: 556258.5.peg.3037

Oxidative phosphorylation
1. Inorganic Diphosphatase, EC 3.6.1.1
   H2O + Diphosphate => H+ + 2 phosphate  (cytosol)
2. Inorganic Triphosphatase, EC 3.6.1.25
   H2O + triphosphate(5-) => H+ + phosphate + Diphosphate  (cytosol)

Others
1. NADPH protein-disulfide oxidoreductase
   NADP+ + Protein dithiol <=> H+ + NADPH + Protein disulfide  (cytosol)
   Genes: 556258.5.peg.1007
2. Peptide-methionine thioredoxin-disulfide S-oxidoreductase
   H2O + Peptide-L-methionine + Oxidized thioredoxin <=> Peptide-L-methionine (R)-S-oxide + Reduced thioredoxin  (cytosol)
   Genes: 556258.5.peg.3527

Lipoate metabolism
1. RE1944, EC 2.3.1.65
   ATP + Lipoate <=> lipoyl-AMP(1-) + Diphosphate  (cytosol)
   Genes: 556258.5.peg.1411

Sulfur metabolism
1. Sulfate adenyltransferase, EC 2.7.7.4
   ATP + GTP + H2O + sulfate => 5-adenylyl sulfate(2-) + GDP + phosphate + Diphosphate  (cytosol)
   Genes: 556258.5.peg.1517 and 556258.5.peg.1518
2. Thioredoxin reductase (EC 1.8.1.9)
   H+ + NADPH + Oxidized thioredoxin <=> NADP+ + Reduced thioredoxin  (cytosol)
   Genes: 556258.5.peg.1809

ROS detoxification
1. Superoxide Dismutase, EC 1.15.1.1
   2 H+ + 2 superoxide => Hydrogen peroxide + O2  (cytosol)
   Genes: 556258.5.peg.2795
2. hydrogen peroxide reductase (thioredoxin), EC 1.11.1.7
   Hydrogen peroxide + Reduced thioredoxin => 2 H2O + Oxidized thioredoxin  (cytosol)
   Genes: 556258.5.peg.1371 or 556258.5.peg.1811 or 556258.5.peg.2345 or 556258.5.peg.2669 or 556258.5.peg.2804 or 556258.5.peg.3393

Zeatin biosynthesis
1. Thiazole tautomerase (TenI)
   2-[(2R,5Z)-2-Carboxy-4-methylthiazol-5(2H)-ylidene]ethyl phosphate <=> 4-Methyl-5-[2-(phosphonooxy)ethyl]-1,3-thiazole-2-carboxylate  (cytosol)
   Genes: 556258.5.2787_3.peg